One subsystem of AGORA2 Escherichia coli DEC12D, a genome-scale metabolic model of Escherichia coli DEC12D, version 2.01: 4 reactions and 6 genes.

1. Adenine Phosphoribosyltransferase, EC 2.4.2.7, 2.4.2.8
   Adenine + 5-Phospho-alpha-D-ribose 1-diphosphate -> AMP + Diphosphate  (cytosol)
   Genes: WP_000127356.1 or BC90_RS22425
   Rhea 16612; KEGG R00190; MetaNetX MNXR95482

2. Guanine Phosphoribosyltransferase, EC 2.4.2.22, 2.4.2.7, 2.4.2.8
   Guanine + 5-Phospho-alpha-D-ribose 1-diphosphate -> GMP + Diphosphate  (cytosol)
   Genes: BC90_RS24310 or BC90_RS23610
   Rhea 25427; KEGG R01229; MetaNetX MNXR100409

3. Hypoxanthine Phosphoribosyltransferase (Hypoxanthine), EC 2.4.2.8
   Hypoxanthine + 5-Phospho-alpha-D-ribose 1-diphosphate -> IMP + Diphosphate  (cytosol)
   Genes: BC90_RS24310
   Rhea 17976; KEGG R01132; MetaNetX MNXR100752

4. uracil phosphoribosyltransferase, EC 2.4.2.9
   5-Phospho-alpha-D-ribose 1-diphosphate + uracil -> Diphosphate + UMP  (cytosol)
   Genes: (BC90_RS10450 or WP_001295473.1) and unknown gene
   KEGG R00966; MetaNetX MNXR105142

Genes: WP_000127356.1, BC90_RS22425, BC90_RS24310, BC90_RS23610, BC90_RS10450, WP_001295473.1

Subsystem: Nucleotide salvage pathway